Cardiolipin Biosynthesis CL(14:0/17:0/20:0/23:0) (SMP0274770)

Organism: Mus musculus
Category: Metabolite Pathway / Metabolic

Summary:
Cardiolipin (CL) is an important component of the inner mitochondrial membrane where it constitutes about 20% of the total lipid composition. It is essential for the optimal function of numerous enzymes that are involved in mitochondrial energy metabolism (Wikipedia). Cardiolipin biosynthesis occurs mainly in the mitochondria, but there also exists an alternative synthesis route for CDP-diacylglycerol that takes place in the endoplasmic reticulum. This second route may supplement this pathway. All membrane-localized enzymes are coloured dark green in the image. First, dihydroxyacetone phosphate (or glycerone phosphate) from glycolysis is used by the cytosolic enzyme glycerol-3-phosphate dehydrogenase [NAD(+)] to synthesize sn-glycerol 3-phosphate. Second, the mitochondrial outer membrane enzyme glycerol-3-phosphate acyltransferase esterifies an acyl-group to the sn-1 position of sn-glycerol 3-phosphate to form 1-acyl-sn-glycerol 3-phosphate (lysophosphatidic acid or LPA). Third, the enzyme 1-acyl-sn-glycerol-3-phosphate acyltransferase converts LPA into phosphatidic acid (PA or 1,2-diacyl-sn-glycerol 3-phosphate) by esterifying an acyl-group to the sn-2 position of the glycerol backbone. PA is then transferred to the inner mitochondrial membrane to continue cardiolipin synthesis. Fourth, magnesium-dependent phosphatidate cytidylyltransferase catalyzes the conversion of PA into CDP-diacylglycerol. Fifth, CDP-diacylglycerol--glycerol-3-phosphate 3-phosphatidyltransferase synthesizes phosphatidylglycerophosphate (PGP). Sixth, phosphatidylglycerophosphatase and protein-tyrosine phosphatase dephosphorylates PGP to form phosphatidylglycerol (PG). Last, cardiolipin synthase catalyzes the synthesis of cardiolipin by transferring a phosphatidyl group from a second CDP-diacylglycerol to PG. It requires a divalent metal cation cofactor.

References:
PMID 3027100, PMID 3755721, PMID 3015943, PMID 1721057, PMID 16682971, PMID 16141072